A KEGG organism pathway
Organism: Phaeobacter sp. G2 (Prokaryotes > Bacteria > Alphaproteobacteria > Phaeobacter)
The steps and any description are KEGG's general ones. This genome's genes are matched to them by orthology.

## Reaction sequence 1
(1) Pyruvate => (S)-2-Acetolactate. (S)-2-Acetolactate + CO2 <=> 2 Pyruvate (R00226, EC 2.2.1.6). Catalysed by acetolactate synthase I/II/III large subunit: N1037_10290, N1037_15465, N1037_16765, N1037_22485; acetolactate synthase I/III small subunit: ilvN (N1037_15470).
(2) (S)-2-Acetolactate <=> 3-Hydroxy-3-methyl-2-oxobutanoic acid (R05071, EC 1.1.1.86). Catalysed by ketol-acid reductoisomerase: ilvC (N1037_07030).
(3) 3-Hydroxy-3-methyl-2-oxobutanoic acid => (R)-2,3-Dihydroxy-3-methylbutanoate. (R)-2,3-Dihydroxy-3-methylbutanoate + NADP+ <=> 3-Hydroxy-3-methyl-2-oxobutanoic acid + NADPH + H+ (R04440, EC 1.1.1.86). Catalysed by ketol-acid reductoisomerase: ilvC.
- Alternative to steps 2-3: (S)-2-Acetolactate => (R)-2,3-Dihydroxy-3-methylbutanoate. (R)-2,3-Dihydroxy-3-methylbutanoate + NADP+ <=> (S)-2-Acetolactate + NADPH + H+ (R04439, EC 1.1.1.86). Catalysed by ketol-acid reductoisomerase: ilvC.
(4) (R)-2,3-Dihydroxy-3-methylbutanoate => 3-Methyl-2-oxobutanoic acid. (R)-2,3-Dihydroxy-3-methylbutanoate <=> 3-Methyl-2-oxobutanoic acid + H2O (R04441, EC 4.2.1.9). Catalysed by dihydroxy-acid dehydratase: ilvD (N1037_18700).
(5) 3-Methyl-2-oxobutanoic acid <=> L-Valine. L-Valine + 2-Oxoglutarate <=> 3-Methyl-2-oxobutanoic acid + L-Glutamate (R01214, EC 2.6.1.42). Catalysed by branched-chain amino acid aminotransferase: N1037_00780, N1037_01245, N1037_04550.
(6) New starting compound: 2-Oxobutanoate => (S)-2-Aceto-2-hydroxybutanoate. Pyruvate + 2-Oxobutanoate <=> (S)-2-Aceto-2-hydroxybutanoate + CO2 (R08648, EC 2.2.1.6). Catalysed by acetolactate synthase I/II/III large subunit: N1037_10290, N1037_15465, N1037_16765, N1037_22485; acetolactate synthase I/III small subunit: ilvN.
(7) (S)-2-Aceto-2-hydroxybutanoate <=> (R)-3-Hydroxy-3-methyl-2-oxopentanoate (R05069, EC 1.1.1.86). Catalysed by ketol-acid reductoisomerase: ilvC.
(8) (R)-3-Hydroxy-3-methyl-2-oxopentanoate => (R)-2,3-Dihydroxy-3-methylpentanoate. (R)-2,3-Dihydroxy-3-methylpentanoate + NADP+ <=> (R)-3-Hydroxy-3-methyl-2-oxopentanoate + NADPH + H+ (R05068, EC 1.1.1.86). Catalysed by ketol-acid reductoisomerase: ilvC.
(9) (R)-2,3-Dihydroxy-3-methylpentanoate => (S)-3-Methyl-2-oxopentanoic acid. (R)-2,3-Dihydroxy-3-methylpentanoate <=> (S)-3-Methyl-2-oxopentanoic acid + H2O (R05070, EC 4.2.1.9). Catalysed by dihydroxy-acid dehydratase: ilvD.
(10) (S)-3-Methyl-2-oxopentanoic acid <=> L-Isoleucine. L-Isoleucine + 2-Oxoglutarate <=> (S)-3-Methyl-2-oxopentanoic acid + L-Glutamate (R02199, EC 2.6.1.42). Catalysed by branched-chain amino acid aminotransferase: N1037_00780, N1037_01245, N1037_04550.

## Reaction sequence 2
(1) Oxaloacetate + Acetyl-CoA => Citrate. Citrate + CoA <=> Acetyl-CoA + H2O + Oxaloacetate (R00351, EC 2.3.3.1). Catalysed by citrate synthase: N1037_12595, N1037_20255.
(2) Citrate => Isocitrate. Citrate <=> cis-Aconitate + H2O (R01325, EC 4.2.1.3). Catalysed by aconitate hydratase 2 / 2-methylisocitrate dehydratase: N1037_09965; aconitate hydratase A / 2-methylisocitrate dehydratase: acnA (N1037_10855). Then: Isocitrate <=> cis-Aconitate + H2O (R01900, EC 4.2.1.3). Catalysed by aconitate hydratase 2 / 2-methylisocitrate dehydratase: N1037_09965; aconitate hydratase A / 2-methylisocitrate dehydratase: acnA. Alternatively: Citrate <=> Isocitrate (R01324, EC 4.2.1.3). Catalysed by aconitate hydratase 2 / 2-methylisocitrate dehydratase: N1037_09965; aconitate hydratase A / 2-methylisocitrate dehydratase: acnA.
(3) Isocitrate => 2-Oxoglutarate. Isocitrate + NADP+ <=> Oxalosuccinate + NADPH + H+ (R01899, EC 1.1.1.42). Catalysed by isocitrate dehydrogenase: N1037_16660. Then: Oxalosuccinate <=> 2-Oxoglutarate + CO2 (R00268, EC 1.1.1.42). Catalysed by isocitrate dehydrogenase: N1037_16660. Alternatively: Isocitrate + NADP+ <=> 2-Oxoglutarate + CO2 + NADPH + H+ (R00267, EC 1.1.1.42). Catalysed by isocitrate dehydrogenase: N1037_16660.

## Reaction sequence 3
(1) L-Glutamate => N-Acetyl-L-glutamate. Acetyl-CoA + L-Glutamate <=> CoA + N-Acetyl-L-glutamate (R00259, EC 2.3.1.1). Catalysed by glutamate N-acetyltransferase / amino-acid N-acetyltransferase: argJ (N1037_00600).
(2) N-Acetyl-L-glutamate => N-Acetyl-L-glutamate 5-phosphate. ATP + N-Acetyl-L-glutamate <=> ADP + N-Acetyl-L-glutamate 5-phosphate (R02649, EC 2.7.2.8). Catalysed by acetylglutamate kinase: argB (N1037_18165).
(3) N-Acetyl-L-glutamate 5-phosphate => N-Acetyl-L-glutamate 5-semialdehyde. N-Acetyl-L-glutamate 5-semialdehyde + Orthophosphate + NADP+ <=> N-Acetyl-L-glutamate 5-phosphate + NADPH + H+ (R03443, EC 1.2.1.38). Catalysed by N-acetyl-gamma-glutamyl-phosphate reductase: argC (N1037_12630).
(4) N-Acetyl-L-glutamate 5-semialdehyde => N-Acetylornithine. N-Acetylornithine + 2-Oxoglutarate <=> N-Acetyl-L-glutamate 5-semialdehyde + L-Glutamate (R02283, EC 2.6.1.11). Catalysed by acetylornithine/N-succinyldiaminopimelate aminotransferase: N1037_16030.
(5) N-Acetylornithine => L-Ornithine. N-Acetylornithine + H2O <=> Acetate + L-Ornithine (R00669, EC 3.5.1.16). Catalysed by acetylornithine deacetylase: argE (N1037_05105), argE (N1037_09230), argE (N1037_19060), argE (N1037_19190). Alternatively: N-Acetylornithine + L-Glutamate <=> L-Ornithine + N-Acetyl-L-glutamate (R02282, EC 2.3.1.35). Catalysed by glutamate N-acetyltransferase / amino-acid N-acetyltransferase: argJ.

## Reaction sequence 4
(1) 3-Methyl-2-oxobutanoic acid + Acetyl-CoA => alpha-Isopropylmalate. alpha-Isopropylmalate + CoA <=> Acetyl-CoA + 3-Methyl-2-oxobutanoic acid + H2O (R01213, EC 2.3.3.13). Catalysed by 2-isopropylmalate synthase: N1037_05405, cimA (N1037_11745).
(2) alpha-Isopropylmalate => (2R,3S)-3-Isopropylmalate. alpha-Isopropylmalate <=> 2-Isopropylmaleate + H2O (R03968, EC 4.2.1.33). Catalysed by 3-isopropylmalate/(R)-2-methylmalate dehydratase large subunit: leuC (N1037_05045), leuC (N1037_18810); 3-isopropylmalate/(R)-2-methylmalate dehydratase small subunit: leuD (N1037_05050), leuD (N1037_18815). Then: (2R,3S)-3-Isopropylmalate <=> 2-Isopropylmaleate + H2O (R04001, EC 4.2.1.33). Catalysed by 3-isopropylmalate/(R)-2-methylmalate dehydratase large subunit: leuC; 3-isopropylmalate/(R)-2-methylmalate dehydratase small subunit: leuD.
(3) (2R,3S)-3-Isopropylmalate => 4-Methyl-2-oxopentanoate. (2R,3S)-3-Isopropylmalate + NAD+ <=> (2S)-2-Isopropyl-3-oxosuccinate + NADH + H+ (R04426, EC 1.1.1.85). Catalysed by 3-isopropylmalate dehydrogenase: leuB (N1037_05055), leuB (N1037_18840). Then: 4-Methyl-2-oxopentanoate + CO2 <=> (2S)-2-Isopropyl-3-oxosuccinate (R01652). Non-enzymatic.

## Reaction sequence 5
(1) L-Aspartate => 4-Phospho-L-aspartate. ATP + L-Aspartate <=> ADP + 4-Phospho-L-aspartate (R00480, EC 2.7.2.4). Catalysed by aspartate kinase: N1037_15630.
(2) 4-Phospho-L-aspartate => L-Aspartate 4-semialdehyde. L-Aspartate 4-semialdehyde + Orthophosphate + NADP+ <=> 4-Phospho-L-aspartate + NADPH + H+ (R02291, EC 1.2.1.11). Catalysed by aspartate-semialdehyde dehydrogenase: N1037_02220.
(3) L-Aspartate 4-semialdehyde => L-2,4-Diaminobutanoate. L-Glutamate + L-Aspartate 4-semialdehyde <=> 2-Oxoglutarate + L-2,4-Diaminobutanoate (R06977, EC 2.6.1.76). Catalysed by diaminobutyrate-2-oxoglutarate transaminase: ectB (N1037_02670).
(4) L-2,4-Diaminobutanoate => N(gamma)-Acetyldiaminobutyrate. L-2,4-Diaminobutanoate + Acetyl-CoA <=> N(gamma)-Acetyldiaminobutyrate + CoA (R06978, EC 2.3.1.178). Catalysed by L-2,4-diaminobutyric acid acetyltransferase: ectA (N1037_02675).
(5) N(gamma)-Acetyldiaminobutyrate => Ectoine. N(gamma)-Acetyldiaminobutyrate <=> H2O + Ectoine (R06979, EC 4.2.1.108). Catalysed by L-ectoine synthase: N1037_02665.

## Reaction sequence 6 (genes listed for only part of it)
(1) Pyruvate => (R)-2-Methylmalate. Reaction R07399. No gene is listed for this step.
(2) (R)-2-Methylmalate => 2-Methylmaleate. (R)-2-Methylmalate <=> 2-Methylmaleate + H2O (R03896, EC 4.2.1.35). Catalysed by 3-isopropylmalate/(R)-2-methylmalate dehydratase large subunit: leuC; 3-isopropylmalate/(R)-2-methylmalate dehydratase small subunit: leuD.
(3) 2-Methylmaleate => D-erythro-3-Methylmalate. 2-Methylmaleate + H2O <=> D-erythro-3-Methylmalate (R03898, EC 4.2.1.35). Catalysed by 3-isopropylmalate/(R)-2-methylmalate dehydratase large subunit: leuC; 3-isopropylmalate/(R)-2-methylmalate dehydratase small subunit: leuD.
(4) D-erythro-3-Methylmalate => 2-Oxobutanoate. 2-Oxobutanoate + CO2 + NADH + H+ <=> D-erythro-3-Methylmalate + NAD+ (R00994, EC 1.1.1.85). Catalysed by 3-isopropylmalate dehydrogenase: leuB.

## Further reactions
- Links 2-Oxoglutarate + L-Phenylalanine and L-Glutamate + Phenylpyruvate. L-Phenylalanine + 2-Oxoglutarate <=> Phenylpyruvate + L-Glutamate (R00694, EC 2.6.1.1). Catalysed by aspartate aminotransferase: N1037_14375, N1037_22875; aspartate aminotransferase: N1037_16810, N1037_18670.
- Links 2-Oxoglutarate + L-Tyrosine and L-Glutamate + 3-(4-Hydroxyphenyl)pyruvate. L-Tyrosine + 2-Oxoglutarate <=> 3-(4-Hydroxyphenyl)pyruvate + L-Glutamate (R00734, EC 2.6.1.1). Catalysed by aspartate aminotransferase: N1037_14375, N1037_22875; aspartate aminotransferase: N1037_16810, N1037_18670.
- 2-Oxoglutarate => Succinyl-CoA. 2-Oxoglutarate + CoA + NAD+ <=> Succinyl-CoA + CO2 + NADH + H+ (R08549, EC 1.2.1.105). Catalysed by 2-oxoglutarate dehydrogenase E1 component: N1037_04345; dihydrolipoyl dehydrogenase: lpdA (N1037_04325), lpdA (N1037_12845); 2-oxoglutarate dehydrogenase E2 component (dihydrolipoamide succinyltransferase): odhB (N1037_04340).
- 2-Oxoadipate => Glutaryl-CoA. 2-Oxoadipate + CoA + NAD+ <=> Glutaryl-CoA + CO2 + NADH + H+ (R01933, EC 1.2.1.-). Catalysed by dihydrolipoyl dehydrogenase: lpdA; 2-oxoglutarate dehydrogenase E2 component (dihydrolipoamide succinyltransferase): odhB.
- Pyruvate => Acetyl-CoA. Pyruvate + CoA + NAD+ <=> Acetyl-CoA + CO2 + NADH + H+ (R00209, EC 1.2.1.104). Catalysed by pyruvate dehydrogenase E1 component subunit alpha: pdhA (N1037_12920); pyruvate dehydrogenase E1 component subunit beta: N1037_12925; dihydrolipoyl dehydrogenase: lpdA; pyruvate dehydrogenase E2 component (dihydrolipoyllysine-residue acetyltransferase): N1037_12935.
- 3-Methyl-2-oxobutanoic acid => 2-Methylpropanoyl-CoA. 3-Methyl-2-oxobutanoic acid + CoA + NAD+ <=> 2-Methylpropanoyl-CoA + CO2 + NADH + H+ (R01210, EC 1.2.1.25). Catalysed by dihydrolipoyl dehydrogenase: lpdA; 2-oxoisovalerate dehydrogenase E1 component: N1037_01350.
- 2-Oxobutanoate <=> (S)-2-Aminobutanoate. (S)-2-Aminobutanoate + 2-Oxoglutarate <=> 2-Oxobutanoate + L-Glutamate (R10991, EC 2.6.1.42). Catalysed by branched-chain amino acid aminotransferase: N1037_00780, N1037_01245, N1037_04550.
- (S)-3-Methyl-2-oxopentanoic acid => (S)-2-Methylbutanoyl-CoA. (S)-3-Methyl-2-oxopentanoic acid + CoA + NAD+ <=> (S)-2-Methylbutanoyl-CoA + CO2 + NADH + H+ (R03171, EC 1.2.1.25). Catalysed by dihydrolipoyl dehydrogenase: lpdA; 2-oxoisovalerate dehydrogenase E1 component: N1037_01350.
- Oxaloacetate <=> L-Aspartate. L-Aspartate + 2-Oxoglutarate <=> Oxaloacetate + L-Glutamate (R00355, EC 2.6.1.1). Catalysed by aspartate aminotransferase: N1037_14375, N1037_22875; aspartate aminotransferase: N1037_16810, N1037_18670.
- alpha-Isopropylmalate => (2R,3S)-3-Isopropylmalate. (2R,3S)-3-Isopropylmalate <=> alpha-Isopropylmalate (R10170, EC 4.2.1.33). Catalysed by 3-isopropylmalate/(R)-2-methylmalate dehydratase large subunit: leuC; 3-isopropylmalate/(R)-2-methylmalate dehydratase small subunit: leuD.
- (2R,3S)-3-Isopropylmalate => 4-Methyl-2-oxopentanoate. (2R,3S)-3-Isopropylmalate + NAD+ <=> 4-Methyl-2-oxopentanoate + CO2 + NADH + H+ (R10052, EC 1.1.1.85). Catalysed by 3-isopropylmalate dehydrogenase: leuB.
- 4-Methyl-2-oxopentanoate <=> L-Leucine. L-Leucine + 2-Oxoglutarate <=> 4-Methyl-2-oxopentanoate + L-Glutamate (R01090, EC 2.6.1.42). Catalysed by branched-chain amino acid aminotransferase: N1037_00780, N1037_01245, N1037_04550.
- 4-Methyl-2-oxopentanoate => 3-Methylbutanoyl-CoA. 4-Methyl-2-oxopentanoate + CoA + NAD+ <=> 3-Methylbutanoyl-CoA + CO2 + NADH + H+ (R01651, EC 1.2.1.25). Catalysed by dihydrolipoyl dehydrogenase: lpdA; 2-oxoisovalerate dehydrogenase E1 component: N1037_01350.
- L-Alanine <=> Pyruvate. L-Alanine + Glyoxylate <=> Pyruvate + Glycine (R00369, EC 2.6.1.44). Catalysed by alanine-glyoxylate transaminase / serine-glyoxylate transaminase / serine-pyruvate transaminase: N1037_15845.
- 2-(2'-Methylthio)ethylmalic acid <=> 3-(2'-Methylthio)ethylmalic acid (R08620, EC 4.2.1.170). Catalysed by 3-isopropylmalate/(R)-2-methylmalate dehydratase large subunit: leuC.
- Links 2-Oxo-5-methylthiopentanoic acid and Homomethionine. 2-Oxo-5-methylthiopentanoic acid + L-Amino acid <=> Homomethionine + 2-Oxo acid (R08622, EC 2.6.1.-). Catalysed by branched-chain amino acid aminotransferase: N1037_00780, N1037_01245, N1037_04550.
- 2-(3'-Methylthio)propylmalic acid <=> 3-(3'-Methylthio)propylmalic acid (R08624, EC 4.2.1.170). Catalysed by 3-isopropylmalate/(R)-2-methylmalate dehydratase large subunit: leuC.
- Links 2-Oxo-6-methylthiohexanoic acid and Dihomomethionine. 2-Oxo-6-methylthiohexanoic acid + L-Amino acid <=> Dihomomethionine + 2-Oxo acid (R08626, EC 2.6.1.-). Catalysed by branched-chain amino acid aminotransferase: N1037_00780, N1037_01245, N1037_04550.
- 2-(4'-Methylthio)butylmalic acid <=> 3-(4'-Methylthio)butylmalic acid (R08628, EC 4.2.1.170). Catalysed by 3-isopropylmalate/(R)-2-methylmalate dehydratase large subunit: leuC.
- 2-(5'-Methylthio)pentylmalic acid <=> 3-(5'-Methylthio)pentylmalic acid (R08634, EC 4.2.1.170). Catalysed by 3-isopropylmalate/(R)-2-methylmalate dehydratase large subunit: leuC.
- 2-(6'-Methylthio)hexylmalic acid <=> 3-(6'-Methylthio)hexylmalic acid (R08641, EC 4.2.1.170). Catalysed by 3-isopropylmalate/(R)-2-methylmalate dehydratase large subunit: leuC.
- 2-(7'-Methylthio)heptylmalic acid <=> 3-(7'-Methylthio)heptylmalic acid (R08645, EC 4.2.1.170). Catalysed by 3-isopropylmalate/(R)-2-methylmalate dehydratase large subunit: leuC.

The pathway described above: 2-Oxocarboxylic acid metabolism - Phaeobacter sp. G2
KEGG pathway phae01210
Class: Pathway map

## Modules complete in this genome
- Valine/isoleucine biosynthesis, pyruvate => valine / 2-oxobutanoate => isoleucine (M00019)
- Ornithine biosynthesis, glutamate => ornithine (M00028)
- Ectoine biosynthesis, aspartate => ectoine (M00033)
- Citrate cycle, first carbon oxidation, oxaloacetate => 2-oxoglutarate (M00010)
- Citrate cycle, second carbon oxidation, 2-oxoglutarate => oxaloacetate (M00011)
- Leucine biosynthesis, 2-oxoisovalerate => 2-oxoisocaproate (M00432)
- Pyruvate oxidation, pyruvate => acetyl-CoA (M00307)
